One subsystem of Mada106 (Talon-Jost/SynCom), a genome-scale metabolic model of an organism or community that the file does not name: 6 reactions and 4 genes.

1. D-Glucosamine 1-phosphate 1,6-phosphomutase, EC 5.4.2.10
   D-Glucosamine1-phosphate ⇌ D-Glucosamine phosphate  (cytosol)
   Genes: gnl_DSMZ_unitig_0_quiver_consensus_582768_584114
   KEGG R02060; MetaNetX MNXR102526

2. Acetyl-CoA:D-glucosamine-1-phosphate N-acetyltransferase, EC 2.3.1.157
   Acetyl-CoA + D-Glucosamine1-phosphate → H+ + CoA + N-Acetyl-D-glucosamine1-phosphate  (cytosol)
   Genes: gnl_DSMZ_unitig_0_quiver_consensus_2533760_2532402

3. UTP:N-acetyl-alpha-D-glucosamine-1-phosphate uridylyltransferase, EC 2.7.7.23
   UTP + N-Acetyl-D-glucosamine1-phosphate ⇌ PPi + UDP-N-acetylglucosamine  (cytosol)
   Genes: gnl_DSMZ_unitig_0_quiver_consensus_2533760_2532402

4. Phosphoenolpyruvate:UDP-N-acetyl-D-glucosamine 1-carboxyvinyl-transferase, EC 2.5.1.7
   Phosphoenolpyruvate + UDP-N-acetylglucosamine → Phosphate + UDP-N-acetylglucosamine enolpyruvate  (cytosol)
   Genes: gnl_DSMZ_unitig_0_quiver_consensus_1410121_1408838
   KEGG R00660; MetaNetX MNXR105032

5. UDP-N-acetylmuramate:NADP+ oxidoreductase, EC 1.3.1.98, 1.1.1.158
   H+ + NADH + UDP-N-acetylglucosamine enolpyruvate → NAD + UDP-MurNAc  (cytosol)
   Genes: gnl_DSMZ_unitig_0_quiver_consensus_519410_520468
   MetaNetX MNXR108012

6. UDP-N-acetylmuramate:NADP+ oxidoreductase, EC 1.3.1.98, 1.1.1.158
   H+ + NADPH + UDP-N-acetylglucosamine enolpyruvate → NADP + UDP-MurNAc  (cytosol)
   Genes: gnl_DSMZ_unitig_0_quiver_consensus_519410_520468
   MetaNetX MNXR105041

Subsystem: peptidoglycan recycling I